SRR9205666.asm1 (Gibbons-Lab/2021_microbiome_course_data): Amino acids and related molecules
Organism: an organism or community that the file does not name
18 reactions and 12 genes.
The model file names no subsystems; reactions are grouped by the subsystem or pathway that their identifiers have in BiGG, VMH, KEGG or MetaCyc, so a group may be only a fragment of its pathway.

reaction | equation | compartment | EC | gene rule | PMID
APATi: Tetrahydrodipicolinate acetyltransferase | Acetyl-CoA + H2O + 2,3,4,5-Tetrahydrodipicolinate <=> N Acetyl L 2 amino 6 oxopimelate + Coenzyme A | cytosol | 2.3.1.-, 2.3.1.89 | - | -
APTA1i: Acetyl L L diaminopimelate aminotransferase | N Acetyl L 2 amino 6 oxopimelate + L-Glutamate => N6 Acetyl LL 2 6 diaminopimelate + 2-Oxoglutarate | cytosol | - | k141_18_20 | -
ADPDA: N6 acetyl LL 2 6 diaminoheptanedioate amidohydrolase | N6 Acetyl LL 2 6 diaminopimelate + H2O <=> LL-2,6-Diaminoheptanedioate + Acetate | cytosol | - | - | -
HSTPTr: Histidinol phosphate transaminase | L-Glutamate + 3-(Imidazol-4-yl)-2-oxopropyl phosphate <=> 2-Oxoglutarate + L-Histidinol phosphate | cytosol | 2.6.1.9 | k141_37_36 | -
ORNTA_1: Ornithine transaminase | 2-Oxoglutarate + L Ornithine => L-Glutamate 5-semialdehyde + L-Glutamate | cytosol | 2.6.1.13 | k141_94_10 | -
ORNTAC_1: Ornithine transacetylase | N2-Acetyl-L-ornithine + L-Glutamate <=> N-Acetyl-L-glutamate + L Ornithine | cytosol | 2.3.1.35 | - | -
DHAD3: Dihydroxy acid dehydratase  2 3 dihydroxy 3 methylpentanoate | (R)-2,3-Dihydroxy-3-methylpentanoate => R 2 Oxo 3 methylpentanoate + H2O | cytosol | - | k141_91_167 | -
ILEDHr: Isoleucine dehydrogenase | H2O + L-Isoleucine + Nicotinamide adenine dinucleotide <=> R 2 Oxo 3 methylpentanoate + H+ + Nicotinamide adenine dinucleotide - reduced + Ammonium | cytosol | 1.4.1.20, 1.4.1.9 | - | -
IG3PS_1: Imidazole glycerol 3 phosphate synthase | L-Glutamine + 5-[(5-phospho-1-deoxyribulos-1-ylamino)methylideneamino]-1-(5-phosphoribosyl)imidazole-4-carboxamide => 5-Amino-1-(5-Phospho-D-ribosyl)imidazole-4-carboxamide + D-erythro-1-(Imidazol-4-yl)glycerol 3-phosphate + L-Glutamate + H+ | cytosol | 2.4.2.-, 4.1.3.- | k141_25_31 or (k141_25_29 and k141_25_31) | -
IGPDH_1: Imidazoleglycerol phosphate dehydratase | D-erythro-1-(Imidazol-4-yl)glycerol 3-phosphate => H2O + 3-(Imidazol-4-yl)-2-oxopropyl phosphate | cytosol | 4.2.1.19 | k141_37_35 | -
IZPN_1: Imidazolonepropionase | 4-Imidazolone-5-propanoate + H2O => N-Formimidoyl-L-glutamate | cytosol | 3.5.2.7 | k141_104_52 | -
METSR_R1: L methionine R oxide reductase  trdrd | L methionine R oxide + Reduced thioredoxin => H2O + L-Methionine + Oxidized thioredoxin | cytosol | - | - | -
METSR_S2: L methionine S oxide reductase  H2O2 | Hydrogen peroxide + L-Methionine => H2O + L Methionine S oxide | cytosol | - | k141_95_8 | -
METSR_S1: L methionine S oxide reductase  trdrd | L Methionine S oxide + Reduced thioredoxin => H2O + L-Methionine + Oxidized thioredoxin | cytosol | 1.8.4.13, 1.8.4.14 | k141_95_8 | -
PRAMPC_1: Phosphoribosyl AMP cyclohydrolase | H2O + 1-(5-Phosphoribosyl)-AMP => 1-(5-Phosphoribosyl)-5-[(5-phosphoribosylamino)methylideneamino]imidazole-4-carboxamide | cytosol | 3.5.4.19 | k141_25_32 | -
SALADC2: Sulfinoalanine decarboxylase | L-Cysteate + H+ => CO2 + Taurine | cytosol | 4.1.1.15, 4.1.1.29 | - | -
TRPAS1: Tryptophanase  L cysteine | L-Cysteine + H2O => Hydrogen sulfide + Ammonium + Pyruvate | cytosol | 4.4.1.1, 4.4.1.28, 4.4.1.8 | k141_91_369 | -
UNK5: 2 keto 4 methylthiobutyrate transamination | 2-keto-4-methylthiobutyrate + L-Aspartate => L-Methionine + Oxaloacetate | cytosol | - | k141_53_40 | -